Sulfur relay system - Candidatus Portiera aleyrodidarum MED (Bemisia tabaci)
KEGG pathway paly04122
Organism: Candidatus Portiera aleyrodidarum MED (Bemisia tabaci) (Prokaryotes > Bacteria > other Gammaproteobacteria > Portiera)
Projected from a reference pathway through KEGG orthologs, so not all of it need apply to this organism.
Class: Genetic Information Processing > Folding, sorting and degradation

Ubiquitin and ubiquitin-like proteins (Ubls) are signalling messengers that control many cellular functions, such as cell proliferation, apoptosis, and DNA repair. It is suggested that Ub-protein modification evolved from prokaryotic sulfurtransfer systems. Molybdenum cofactor (Moco) and thiamin are sulfur-containing cofactors whose biosynthesis includes a key sulfur transfer step that uses unique sulfur carrier proteins, MoaD and ThiS. Ubiquitin, MoaD, and ThiS are all structurally related proteins whose C-termini are activated through adenylation by homologous E1-like enzymes. s2T biosynthesis may share similar chemistry with Moco and thiamin synthesis. In Saccharomyces cerevisiae, Urm1 and Uba4 function as part of a ubl protein conjugation system, though they have sequence homology to bacterial sulfur-transfer enzymes and the ability to function in sulfur transfer.

Interactions and regulation (reference wiring, genes placed by orthology):
* Key: -> activation, -| inhibition, => induced expression, =| repressed expression, --- binding, -+- dissociation, ..> indirect effect, -/- lost interaction, ... state change.
* O3E_00835 [tusE] -> O3E_00340 [mnmA] (binding/association)

Genes:
* O3E_00340: tRNA-uridine 2-sulfurtransferase [K00566; EC 2.8.1.13]
* O3E_00835: tRNA 2-thiouridine synthesizing protein E [K11179; EC 2.8.1.-]
